ModelinRefCondition_hisp_c (bgoli/cbmpy-dev): Glycerophospholipid metabolism
Organism: an organism or community that the file does not name
24 reactions.
The model file names no subsystems; reactions are grouped by the subsystem or pathway that their identifiers have in BiGG, VMH, KEGG or MetaCyc, so a group may be only a fragment of its pathway.

1. glycerol-3-phosphate acyltransferase (C16_1), EC 2.3.1.15
   cis-hexadec-9-enoyl-[acyl-carrier protein] (n-C16_1) + Glycerol 3-phosphate → acyl carrier protein + 1-hexadec-9-enoyl-sn-glycerol 3-phosphate  (cytosol)

2. 1-hexadec-7-enoyl-sn-glycerol 3-phosphate O-acyltransferase (n-C16_1), EC 2.3.1.51
   cis-hexadec-9-enoyl-[acyl-carrier protein] (n-C16_1) + 1-hexadec-9-enoyl-sn-glycerol 3-phosphate → acyl carrier protein + 1,2-dihexadec-9-enoyl-sn-glycerol 3-phosphate  (cytosol)

3. Phosphatidate phosphatase (n-C16_1)
   H2O + 1,2-dihexadec-9-enoyl-sn-glycerol 3-phosphate → Phosphate + 1,2-Diacyl-sn-glycerol (dihexadec-9-enoyl, n-C16_1)  (cytosol)

4. CDP-diacylglycerol synthetase (n-C16_1), EC 2.7.7.41
   H+ + 1,2-dihexadec-9-enoyl-sn-glycerol 3-phosphate + CTP → Diphosphate + CDP-1,2-dihexadec-9-enoylglycerol  (cytosol)

5. Phosphatidylglycerol synthase (n-C16_1), EC 2.7.8.5
   CDP-1,2-dihexadec-9-enoylglycerol + Glycerol 3-phosphate → H+ + CMP + Phosphatidylglycerophosphate (dihexadec-9-enoyl, n-C16_1)  (cytosol)

6. phosphatidylglycerol phosphate phosphatase (n-C16_1), EC 3.1.3.27
   H2O + Phosphatidylglycerophosphate (dihexadec-9-enoyl, n-C16_1) → Phosphate + Phosphatidylglycerol (dihexadec-9-enoyl, n-C16_1)  (cytosol)

7. glycerol-3-phosphate acyltransferase (C16_0), EC 2.3.1.15
   Palmitoyl-ACP (n-C16_0ACP) + Glycerol 3-phosphate → acyl carrier protein + 1-hexadecanoyl-sn-glycerol 3-phosphate  (cytosol)

8. 1-hexadecanoyl-sn-glycerol 3-phosphate O-acyltransferase (n-C16_0), EC 2.3.1.51
   Palmitoyl-ACP (n-C16_0ACP) + 1-hexadecanoyl-sn-glycerol 3-phosphate → acyl carrier protein + 1,2-dihexadecanoyl-sn-glycerol 3-phosphate  (cytosol)

9. CDP-diacylglycerol synthetase (n-C16_0), EC 2.7.7.41
   H+ + 1,2-dihexadecanoyl-sn-glycerol 3-phosphate + CTP → Diphosphate + CDP-1,2-dihexadecanoylglycerol  (cytosol)

10. Phosphatidylglycerol synthase (n-C16_0), EC 2.7.8.5
   CDP-1,2-dihexadecanoylglycerol + Glycerol 3-phosphate → H+ + CMP + Phosphatidylglycerophosphate (dihexadecanoyl, n-C16_0)  (cytosol)

11. phosphatidylglycerol phosphate phosphatase (n-C16_0), EC 3.1.3.27
   H2O + Phosphatidylglycerophosphate (dihexadecanoyl, n-C16_0) → Phosphate + Phosphatidylglycerol (dihexadecanoyl, n-C16_0)  (cytosol)

12. Phosphatidate phosphatase (n-C16_0), EC 3.1.3.4
   H2O + 1,2-dihexadecanoyl-sn-glycerol 3-phosphate → Phosphate + 1,2-Diacyl-sn-glycerol (dihexadecanoyl, n-C16_0)  (cytosol)

13. glycerol-3-phosphate acyltransferase (C18_1), EC 2.3.1.15
   cis-octadec-11-enoyl-[acyl-carrier protein] (n-C18_1) + Glycerol 3-phosphate → acyl carrier protein + 1-octadec-11-enoyl-sn-glycerol 3-phosphate  (cytosol)

14. 1-octadec-7-enoyl-sn-glycerol 3-phosphate O-acyltransferase (n-C18_1), EC 2.3.1.51
   1-octadec-11-enoyl-sn-glycerol 3-phosphate + cis-octadec-11-enoyl-[acyl-carrier protein] (n-C18_1) → acyl carrier protein + 1,2-dioctadec-11-enoyl-sn-glycerol 3-phosphate  (cytosol)

15. CDP-diacylglycerol synthetase (n-C18_1), EC 2.7.7.41
   H+ + 1,2-dioctadec-11-enoyl-sn-glycerol 3-phosphate + CTP → Diphosphate + CDP-1,2-dioctadec-11-enoylglycerol  (cytosol)

16. Phosphatidylglycerol synthase (n-C18_1), EC 2.7.8.5
   CDP-1,2-dioctadec-11-enoylglycerol + Glycerol 3-phosphate → H+ + CMP + Phosphatidylglycerophosphate (dioctadec-11-enoyl, n-C18_1)  (cytosol)

17. phosphatidylglycerol phosphate phosphatase (n-C18_1), EC 3.1.3.27
   H2O + Phosphatidylglycerophosphate (dioctadec-11-enoyl, n-C18_1) → Phosphate + Phosphatidylglycerol (dioctadec-enoyl, n-C18_1)  (cytosol)

18. Phosphatidate phosphatase (n-C18_1)
   H2O + 1,2-dioctadec-11-enoyl-sn-glycerol 3-phosphate → Phosphate + 1,2-Diacyl-sn-glycerol (dioctadec-11-enoyl, n-C18_1)  (cytosol)

19. glycerol-3-phosphate acyltransferase (C18_0), EC 2.3.1.15
   Octadecanoyl-ACP (n-C18_0ACP) + Glycerol 3-phosphate → acyl carrier protein + 1-octadecanoyl-sn-glycerol 3-phosphate  (cytosol)

20. 1-octadecanoyl-sn-glycerol 3-phosphate O-acyltransferase (n-C18_0), EC 2.3.1.51
   1-octadecanoyl-sn-glycerol 3-phosphate + Octadecanoyl-ACP (n-C18_0ACP) → acyl carrier protein + 1,2-dioctadecanoyl-sn-glycerol 3-phosphate  (cytosol)

21. Phosphatidate phosphatase (n-C18_0)
   H2O + 1,2-dioctadecanoyl-sn-glycerol 3-phosphate → Phosphate + 1,2-Diacyl-sn-glycerol (dioctadecanoyl, n-C18_0)  (cytosol)

22. CDP-diacylglycerol synthetase (n-C18_0), EC 2.7.7.41
   H+ + 1,2-dioctadecanoyl-sn-glycerol 3-phosphate + CTP → Diphosphate + CDP-1,2-dioctadecanoylglycerol  (cytosol)

23. Phosphatidylglycerol synthase (n-C18_0), EC 2.7.8.5
   CDP-1,2-dioctadecanoylglycerol + Glycerol 3-phosphate → H+ + CMP + Phosphatidylglycerophosphate (dioctadecanoyl, n-C18_0)  (cytosol)

24. phosphatidylglycerol phosphate phosphatase (n-C18_0), EC 3.1.3.27
   H2O + Phosphatidylglycerophosphate (dioctadecanoyl, n-C18_0) → Phosphate + Phosphatidylglycerol (dioctadecanoyl, n-C18_0)  (cytosol)